Glyoxylate and dicarboxylate metabolism in Enterococcus faecalis 62
Subsystem of 936153.3 (emmamglass/PATHGENN), a genome-scale metabolic model of Enterococcus faecalis 62. It holds 9 reactions and 21 genes.
The model file names no subsystems; reactions are grouped by the subsystem or pathway that their identifiers have in BiGG, VMH, KEGG or MetaCyc, so a group may be only a fragment of its pathway.
Gene identifiers with a prefix, such as rsa:RSal33209_0845, appear to be sequence matches in KEGG and can belong to other species.

1. CAT (rxn31381_c), EC 1.11.1.21, 1.11.1.6
   2 H2O2 => O2 + 2 H2O  (cytosol)
   Genes: rsa:RSal33209_0845 or efl:EF62_1974

2. Aminomethyltransferase (rxn19763_c), EC 1.4.4.2, 1.8.1.4, 2.1.2.10
   NAD + Glycine + Tetrahydrofolate <=> 5-10-Methylenetetrahydrofolate + NADH + CO2 + NH3  (cytosol)
   Genes: efl:EF62_1807 or efl:EF62_2039 or efl:EF62_2708

3. 2-Keto-4-Hydroxyglutaric Aldolase (rxn18964_c), EC 4.1.3.16, 4.1.3.42
   4-Hydroxy-2-oxoglutarate <=> Pyruvate + Glyoxalate  (cytosol)
   Genes: efl:EF62_0935 or efl:EF62_2598 or efa:EF0423 or efl:EF62_2584 or efa:EF3134

4. Glyoxylate Reductase (Nadp+) (rxn32871_c), EC 1.1.1.26, 1.1.1.79
   NADP + Glycolate <=> NADPH + Glyoxalate + H+  (cytosol)
   Genes: baci:B1NLA3E_11100

5. Glycolate dehydrogenase (NAD) (rxn34300_c), EC 1.1.1.26, 1.1.1.29, 1.1.99.14
   NAD + Glycolate <=> NADH + Glyoxalate + H+  (cytosol)
   Genes: tex:Teth514_1080

6. Phosphoglycolate Phosphatase, Glyoxysomal (rxn35247_c), EC 3.1.3.18
   2-Phosphoglycolate + H2O => Phosphate + Glycolate  (cytosol)
   Genes: efl:EF62_0024 or efl:EF62_2700 or gox:GOX0579

7. (S)-2-Hydroxy-Acid Oxidase (rxn34231_c), EC 1.1.3.15
   Glycolate + O2 => Glyoxalate + H2O2  (cytosol)
   Genes: cthm:CFE_0994 or dpr:Despr_1963

8. Nad+ Oxidoreductase (rxn33328_c), EC 1.17.1.9, 1.2.1.2
   NAD + Formate => NADH + CO2  (cytosol)
   Genes: blep:AL038_10590 or pfla:Pflav_032410 or efa:EF1390

9. (3R)-3-Hydroxybutanoyl-CoA hydro-lyase (rxn30763_c), EC 4.2.1.55
   (R)-3-Hydroxybutanoyl-CoA <=> H2O + Crotonyl-CoA  (cytosol)
   Genes: efl:EF62_2275

Genes: rsa:RSal33209_0845, efl:EF62_1974, cthm:CFE_0994, dpr:Despr_1963, efl:EF62_1807, efl:EF62_2039, efl:EF62_2708, efl:EF62_0935, efl:EF62_2598, efa:EF0423, efl:EF62_2584, efa:EF3134, baci:B1NLA3E_11100, efl:EF62_0024, efl:EF62_2700, gox:GOX0579, blep:AL038_10590, pfla:Pflav_032410, efa:EF1390, efl:EF62_2275, tex:Teth514_1080